Organism: Saccharomyces cerevisiae S288C
Source: YMDB

Reactions of these enzymes among the pathway's metabolites:
1. PA(10:0/20:1(11Z)) + Hydrogen Ion + Cytidine triphosphate => Pyrophosphate + CDP-DG(10:0/20:1(11Z)); enzyme: Phosphatidate cytidylyltransferase (CDS1), Phosphatidate cytidylyltransferase, mitochondrial (TAM41)
2. CDP-DG(10:0/20:1(11Z)) + Glycerol 3-phosphate => PGP(10:0/20:1(11Z)) + Hydrogen Ion + Cytidine monophosphate; enzyme: CDP-diacylglycerol--glycerol-3-phosphate 3-phosphatidyltransferase (PGS1)
3. PGP(10:0/20:1(11Z)) + Water => Phosphate + PG(10:0/20:1(11Z)); enzyme: Phosphatidylglycerophosphatase GEP4, mitochondrial (GEP4)
4. PG(10:0/20:1(11Z)) + CDP-DG(16:0/16:0) => Cytidine monophosphate + Hydrogen Ion + CL(10:0/20:1(11Z)/20:1(13Z)/22:1(11Z)); enzyme: Cardiolipin synthase (CRD1)
5. CL(10:0/20:1(11Z)/20:1(13Z)/22:1(11Z)) => 1-MLCL(0:0/16:0/16:0/16:0); enzyme: Cld1p (N1P9W4)
6. 2-MLCL(16:0/16:0/16:0/0:0) => CL(10:0/20:1(11Z)/20:1(13Z)/22:1(11Z)); enzyme: Taz1p (N1NWI7)

Proteins:
Probable 1-acyl-sn-glycerol-3-phosphate acyltransferase (SLC1, YDL052C, P33333); Glycerol-3-phosphate O-acyltransferase 1 (GPT1, YBL011W, P32784); Glycerol-3-phosphate O-acyltransferase 2 (GPT2, YKR067W, P36148); Lysophospholipid acyltransferase (ALE1, YOR175C, Q08548); CDP-diacylglycerol--glycerol-3-phosphate 3-phosphatidyltransferase (PGS1, YCL004W, P25578); Phosphatidate cytidylyltransferase (CDS1, YBR029C, P38221); Cardiolipin synthase (CRD1, YDL142C, Q07560); Lipase 5 (TGL5, YOR081C, Q12043); Lipase 4 (TGL4, YKR089C, P36165); Phosphatidylglycerophosphatase GEP4, mitochondrial (GEP4, YHR100C, P38812); Taz1p (N1NWI7); Cld1p (N1P9W4); Mitochondrial distribution and morphology protein 35 (MDM35, YKL053C-A, O60200); Mitochondrial distribution and morphology protein 10 (MDM10, YAL010C, P18409); Maintenance of mitochondrial morphology protein 1 (MMM1, YLL006W, P41800); Mitochondrial distribution and morphology protein 34 (MDM34, YGL219C, P53083); Phosphatidate cytidylyltransferase, mitochondrial (TAM41, YGR046W, P53230); Protein UPS1, mitochondrial (UPS1, YLR193C, Q05776); Lysophosphatidic acid:oleoyl-CoA acyltransferase 1 (LOA1, YPR139C, Q06508); Mitochondrial distribution and morphology protein 12 (MDM12, YOL009C, Q92328)

Metabolites:
Coenzyme A; Glycerol 3-phosphate; Pyrophosphate; LPA(16:0/0:0); Cytidine triphosphate; Palmityl-CoA; Dihydroxyacetone phosphate; Cytidine monophosphate; NADPH; NADP; hexadec-2-enoyl-CoA; palmitoyl-CoA; hydron; water; phosphate; PA(16:0/16:1(9Z)); CL(10:0/20:1(11Z)/20:1(13Z)/22:1(11Z)); 1-MLCL(0:0/16:0/16:0/16:0); 2-MLCL(16:0/16:0/16:0/0:0); CDP-DG(10:0/20:1(11Z)); CDP-DG(16:0/16:0); PA(10:0/20:1(11Z)); PGP(10:0/20:1(11Z)); PG(10:0/20:1(11Z)); Glycerone phosphate

Pathway: Cardiolipin Biosynthesis CL(10:0/20:1(11Z)/20:1(13Z)/22:1(11Z)) (PW005837)